Glycolysis / Gluconeogenesis in Natronobacterium gregoryi (strain ATCC 43098 / CCM 3738 / NCIMB 2189 / SP2)
Subsystem of Path2Models BMID000000142091, a genome-scale metabolic model of Natronobacterium gregoryi (strain ATCC 43098 / CCM 3738 / NCIMB 2189 / SP2). It holds 34 reactions and 42 genes.
The model assigns no subsystems; reactions are grouped by the KEGG pathway of their KEGG reaction, so a group may be only a fragment of its pathway. Arrows are two-way because the pipeline did not curate directions.

1. D-fructose-1,6-bisphosphate D-glyceraldehyde-3-phosphate-lyase (glycerone-phosphate-forming) (MNXR2184_i), EC 4.1.2.13
   D-fructofuranose 1,6-bisphosphate(4-) <=> D-glyceraldehyde 3-phosphate + glycerone phosphate  (intracellular)
   Genes: NATGR_RS03650 or NATGR_RS14110

2. D-glyceraldehyde-3-phosphate aldose-ketose-isomerase (MNXR5115_i), EC 5.3.1.1
   glycerone phosphate <=> D-glyceraldehyde 3-phosphate  (intracellular)
   Genes: tpiA

3. D-glyceraldehyde-3-phosphate:NAD+ oxidoreductase (phosphorylating) (MNXR2549_i), EC 1.2.1.12, 1.2.1.13, 1.2.1.59
   H(+) + NADH(2-) + 3-phosphonato-D-glyceroyl phosphate(4-) <=> D-glyceraldehyde 3-phosphate + NAD(+) + phosphate  (intracellular)
   Genes: gap or NATGR_RS08125 or gap

4. D-glyceraldehyde-3-phosphate:NADP+ oxidoreductase (phosphorylating) (MNXR2550_i), EC 1.2.1.13, 1.2.1.59
   H(+) + 3-phosphonato-D-glyceroyl phosphate(4-) + NADPH <=> NADP(+) + D-glyceraldehyde 3-phosphate + phosphate  (intracellular)
   Genes: gap or NATGR_RS08125 or gap

5. D-glyceraldehyde-3-phosphate:ferredoxin oxidoreductase (MNXR8399_i), EC 1.2.7.5, 1.2.7.6
   2 H(+) + 3-phospho-D-glycerate + 2 reduced ferredoxin <=> 2 oxidized ferredoxin + H2O + D-glyceraldehyde 3-phosphate  (intracellular)
   Genes: NATGR_RS00080 or NATGR_RS05205 or NATGR_RS06130 or NATGR_RS14215 or NATGR_RS15920

6. D-glyceraldehyde 3-phosphate:NADP+ oxidoreductase (MNXR6972_i), EC 1.2.1.9
   H2O + NADP(+) + D-glyceraldehyde 3-phosphate <=> 2 H(+) + 3-phospho-D-glycerate + NADPH  (intracellular)
   Genes: NATGR_RS00080 or NATGR_RS05205 or NATGR_RS06130 or NATGR_RS14215 or NATGR_RS15920

7. 2-Phospho-D-glycerate 2,3-phosphomutase (MNXR4195_i), EC 5.4.2.1, 5.4.2.4
   3-phospho-D-glycerate <=> 2-phospho-D-glycerate  (intracellular)
   Genes: gpmI

8. 2-phospho-D-glycerate hydro-lyase (phosphoenolpyruvate-forming) (MNXR1898_i), EC 4.2.1.11
   H2O + phosphoenolpyruvate <=> 2-phospho-D-glycerate  (intracellular)
   Genes: eno

9. ATP:3-phospho-D-glycerate 1-phosphotransferase (MNXR4189_i), EC 2.7.2.3
   3-phosphonato-D-glyceroyl phosphate(4-) + ADP <=> 3-phospho-D-glycerate + ATP  (intracellular)
   Genes: NATGR_RS08115

10. pyruvate:ferredoxin 2-oxidoreductase (CoA-acetylating) (MNXR56605_i), EC 1.2.7.-, 1.2.7.1
   H(+) + CO(2) + reduced ferredoxin + acetyl-CoA(4-) <=> CoA + oxidized ferredoxin + pyruvate  (intracellular)
   Genes: lpdA or NATGR_RS06560 or NATGR_RS06565 or pdhA or NATGR_RS07595 or NATGR_RS15755 or NATGR_RS15765 or NATGR_RS15770

11. pyruvate:thiamin diphosphate acetaldehydetransferase (decarboxylating) (MNXR59103_i), EC 1.2.4.1, 2.2.1.6, 4.1.1.1
   H(+) + H(+) + pyruvate + Thiamine diphosphate <=> CO(2) + 2-Hydroxyethyl-ThPP  (intracellular)
   Genes: NATGR_RS06565 or pdhA or NATGR_RS15765 or NATGR_RS15770 or ilvB or ilvN or NATGR_RS04335 or NATGR_RS06055 or lpdA or NATGR_RS06560 or NATGR_RS07595 or NATGR_RS15755

12. R03270 (MNXR59470_i), EC 1.2.4.1
   H(+) + [Dihydrolipoyllysine-residue acetyltransferase] S-acetyldihydrolipoyllysine + Thiamine diphosphate <=> 2-Hydroxyethyl-ThPP + Enzyme N6-(lipoyl)lysine  (intracellular)
   Genes: NATGR_RS06565 or pdhA or NATGR_RS15765 or NATGR_RS15770 or lpdA or NATGR_RS06560 or NATGR_RS07595 or NATGR_RS15755

13. enzyme N6-(dihydrolipoyl)lysine:NAD+ oxidoreductase (MNXR60456_i), EC 1.8.1.4
   H(+) + NADH(2-) + Enzyme N6-(lipoyl)lysine <=> dihydrolipoylprotein + NAD(+)  (intracellular)
   Genes: lpdA or NATGR_RS07595 or NATGR_RS15155 or NATGR_RS15160 or NATGR_RS15745 or NATGR_RS15750 or NATGR_RS06560 or NATGR_RS06565 or pdhA or NATGR_RS15755 or NATGR_RS15765 or NATGR_RS15770

14. acetyl-CoA:enzyme N6-(dihydrolipoyl)lysine S-acetyltransferase (MNXR15075_i), EC 2.3.1.12
   dihydrolipoylprotein + acetyl-CoA(4-) <=> CoA + [Dihydrolipoyllysine-residue acetyltransferase] S-acetyldihydrolipoyllysine  (intracellular)
   Genes: NATGR_RS06560 or NATGR_RS15755 or lpdA or NATGR_RS06565 or pdhA or NATGR_RS07595 or NATGR_RS15765 or NATGR_RS15770

15. ATP:oxaloacetate carboxy-lyase (transphosphorylating;phosphoenolpyruvate-forming) (MNXR4383_i), EC 4.1.1.49
   CO(2) + ADP + phosphoenolpyruvate <=> ATP + oxaloacetate  (intracellular)
   Genes: NATGR_RS14270 or ppc

16. GTP:oxaloacetate carboxy-lyase (adding GTP;phosphoenolpyruvate-forming) (MNXR55831_i), EC 4.1.1.32
   H(+) + oxaloacetate + GTP <=> CO(2) + GDP(2-) + phosphoenolpyruvate  (intracellular)
   Genes: ppc or NATGR_RS14270

17. ITP:oxaloacetate carboxy-lyase (adding ITP; phosphoenolpyruvate-forming) (MNXR57656_i), EC 4.1.1.32, 4.1.1.49
   H(+) + CO(2) + phosphoenolpyruvate + IDP <=> ITP(3-) + oxaloacetate  (intracellular)
   Genes: ppc or NATGR_RS14270

18. ATP:pyruvate 2-O-phosphotransferase (MNXR4545_i), EC 2.7.1.40
   pyruvate + ATP <=> H(+) + ADP + phosphoenolpyruvate  (intracellular)
   Genes: pyk or ndk or ppsA or ppsA

19. D-Fructose-1,6-bisphosphate 1-phosphohydrolase (MNXR39683_i), EC 3.1.3.11
   H2O + D-fructofuranose 1,6-bisphosphate(4-) <=> beta-D-fructofuranose 6-phosphate(2-) + phosphate  (intracellular)
   Genes: NATGR_RS14105 or NATGR_RS14090

20. alpha-D-Glucose 6-phosphate ketol-isomerase (MNXR35757_i), EC 5.3.1.9
   beta-D-fructofuranose 6-phosphate(2-) <=> alpha-D-glucose 6-phosphate(2-)  (intracellular)
   Genes: NATGR_RS04910

21. alpha-D-Glucose 1-phosphate 1,6-phosphomutase (MNXR34277_i), EC 5.4.2.10, 5.4.2.2, 5.4.2.5, 5.4.2.6, 5.4.2.8
   alpha-D-glucose 6-phosphate(2-) <=> alpha-D-glucose 1-phosphate(2-)  (intracellular)
   Genes: glmM

22. alpha-D-Glucose 6-phosphate ketol-isomerase (MNXR6501_i), EC 5.1.3.15, 5.3.1.9
   alpha-D-glucose 6-phosphate(2-) <=> beta-D-glucose 6-phosphate(2-)  (intracellular)
   Genes: NATGR_RS04910

23. D-glucose-6-phosphate aldose-ketose-isomerase (MNXR31472_i), EC 5.3.1.9
   beta-D-fructofuranose 6-phosphate(2-) <=> beta-D-glucose 6-phosphate(2-)  (intracellular)
   Genes: NATGR_RS04910

24. ATP:beta-D-glucose 6-phosphotransferase (MNXR5673_i), EC 2.7.1.1, 2.7.1.2
   H(+) + beta-D-glucose 6-phosphate(2-) + ADP <=> beta-D-glucose + ATP  (intracellular)
   Genes: NATGR_RS02200 or NATGR_RS14090

25. ADP:D-glucose 6-phosphotransferase (MNXR18585_i), EC 2.7.1.147
   H(+) + AMP + beta-D-glucose 6-phosphate(2-) <=> beta-D-glucose + ADP  (intracellular)
   Genes: NATGR_RS14090 or NATGR_RS02200

26. Polyphosphate:D-glucose 6-phosphotransferase (MNXR14975_i), EC 2.7.1.63
   beta-D-glucose + an oligophosphate <=> an oligophosphate + beta-D-glucose 6-phosphate(2-)  (intracellular)
   Genes: NATGR_RS02200 or NATGR_RS14090

27. Polyphosphate:D-glucose 6-phosphotransferase (MNXR14977_i), EC 2.7.1.63
   an oligophosphate + alpha-D-glucose <=> an oligophosphate + alpha-D-glucose 6-phosphate(2-)  (intracellular)
   Genes: NATGR_RS02200 or NATGR_RS14090

28. ATP:alpha-D-glucose 6-phosphotransferase (MNXR14890_i), EC 2.7.1.1, 2.7.1.2
   H(+) + alpha-D-glucose 6-phosphate(2-) + ADP <=> ATP + alpha-D-glucose  (intracellular)
   Genes: NATGR_RS02200 or NATGR_RS14090

29. ADP:D-glucose 6-phosphotransferase (MNXR18584_i), EC 2.7.1.147
   H(+) + AMP + alpha-D-glucose 6-phosphate(2-) <=> ADP + alpha-D-glucose  (intracellular)
   Genes: NATGR_RS14090 or NATGR_RS02200

30. alpha-D-Glucose 6-phosphate phosphohydrolase (MNXR14892_i), EC 3.1.3.9
   H2O + alpha-D-glucose 6-phosphate(2-) <=> phosphate + alpha-D-glucose  (intracellular)
   Genes: NATGR_RS02200 or NATGR_RS14090

31. ADP:D-fructose-6-phosphate 1-phosphotransferase (MNXR39702_i), EC 2.7.1.146
   H(+) + AMP + D-fructofuranose 1,6-bisphosphate(4-) <=> ADP + beta-D-fructofuranose 6-phosphate(2-)  (intracellular)
   Genes: NATGR_RS14090 or NATGR_RS14105

32. ATP:D-fructose-6-phosphate 1-phosphotransferase (MNXR39694_i), EC 2.7.1.11
   H(+) + D-fructofuranose 1,6-bisphosphate(4-) + ADP <=> ATP + beta-D-fructofuranose 6-phosphate(2-)  (intracellular)
   Genes: NATGR_RS14090 or NATGR_RS14105

33. Acetate:CoA ligase (AMP-forming) (MNXR453_i), EC 6.2.1.1
   diphosphate(3-) + AMP + acetyl-CoA(4-) <=> CoA + acetate + ATP  (intracellular)
   Genes: acs or acs or NATGR_RS07715 or NATGR_RS14615

34. Acetate:CoA ligase (ADP-forming) (MNXR9724_i), EC 6.2.1.13
   CoA + acetate + ATP <=> acetyl-CoA(4-) + ADP + phosphate  (intracellular)
   Genes: acs or acs or NATGR_RS07715 or NATGR_RS14615

Genes: NATGR_RS03650, NATGR_RS14110, NATGR_RS06565, pdhA, NATGR_RS15765, NATGR_RS15770, ilvB, ilvN, NATGR_RS04335, NATGR_RS06055, lpdA, NATGR_RS06560, NATGR_RS07595, NATGR_RS15755, pyk, ndk, ppsA, eno, gpmI, tpiA, NATGR_RS14105, NATGR_RS14090, NATGR_RS04910, glmM, NATGR_RS02200, NATGR_RS15155, NATGR_RS15160, NATGR_RS15745, NATGR_RS15750, NATGR_RS08115, NATGR_RS14270, ppc, gap, NATGR_RS08125, NATGR_RS00080, NATGR_RS05205, NATGR_RS06130, NATGR_RS14215, NATGR_RS15920, acs, NATGR_RS07715, NATGR_RS14615